Reactions with no subsystem in Methylobacterium extorquens (strain PA1) (part 1 of 6)
Subsystem of Path2Models BMID000000141395, a genome-scale metabolic model of Methylobacterium extorquens (strain PA1). It holds 823 reactions and 641 genes.

- prop-2-ynal + pyrroloquinoline quinol(3-) ⇌ prop-2-yn-1-ol + pyrroloquinoline quinone in the intracellular. R05062 (EC 1.1.2.8, 1.1.99.8), encoded by Mext_1339. KEGG R05062.
- H2O + cystathionine ⇌ homocysteine zwitterion + NH4(+) + pyruvate in the intracellular. Cystathionine L-homocysteine-lyase (deaminating) (EC 4.4.1.8), encoded by Mext_4252. KEGG R01285.
- a [glycine-cleavage complex H protein] N6-aminomethyldihydrolipoyl-L-lysine + (6S)-5,6,7,8-tetrahydrofolate ⇌ a [glycine-cleavage complex H protein] N6-dihydrolipoyl-L-lysine + NH4(+) + (6R)-5,10-methylenetetrahydrofolate in the intracellular. MNXR20390_i (EC 2.1.2.10), encoded by MetaCyc_GI32_872_MONOMER.
- H(+) + NADH(2-) + a [glycine-cleavage complex H protein] N6-lipoyl-L-lysine ⇌ a [glycine-cleavage complex H protein] N6-dihydrolipoyl-L-lysine + NAD(+) in the intracellular. MNXR23378_i (EC 1.8.1.4), encoded by MetaCyc_GI32_1687_MONOMER or MetaCyc_GI32_2840_MONOMER.
- H2O + prop-2-ynal + NAD(+) ⇌ 2 H(+) + NADH(2-) + propynoate in the intracellular. 2-Propyn-1-al:NAD+ oxidoreductase (EC 1.2.1.3), encoded by Mext_3423. KEGG R02940.
- CoA + pyruvate + NAD(+) ⇌ NADH(2-) + CO(2) + acetyl-CoA(4-) in the intracellular. pyruvate:NAD+ 2-oxidoreductase (CoA-acetylating) (EC 1.2.1.-, 1.2.1.51, 1.2.4.1, 1.8.1.4, 2.3.1.12), encoded by Mext_1648 or Mext_2786 or Mext_2787 or Mext_2789 or Mext_2790 or Mext_4080 or MetaCyc_GI32_1603_MONOMER or MetaCyc_GI32_2837_MONOMER. KEGG R00209.
- acetyl-CoA(4-) + Carboxybiotin-carboxyl-carrier protein ⇌ malonyl-CoA(5-) + Holo-[carboxylase] in the intracellular. Acetyl-CoA:carbon-dioxide ligase (ADP-forming) (EC 6.4.1.2), encoded by Mext_1095 or Mext_1096 or Mext_4445 or Mext_4731. KEGG R04386.
- ATP + bicarbonate + Holo-[carboxylase] ⇌ Carboxybiotin-carboxyl-carrier protein + ADP + phosphate in the intracellular. biotin-carboxyl-carrier-protein:carbon-dioxide ligase (ADP-forming) (EC 6.3.4.14), encoded by Mext_1096 or Mext_1095 or Mext_4445 or Mext_4731. KEGG R04385.
- 5,6,7,8-tetrahydrosarcinapterin + acetyl-CoA(4-) ⇌ 5-methyltetrahydrosarcinapterin(4-) + CoA + carbon monoxide(1+) in the intracellular. Tetrahydrosarcinapterin + Acetyl-CoA <=> 5-Methyl-H4SPT + CoA + CO (EC 2.3.1.-), encoded by Mext_1289 or Mext_1290 or Mext_1291. KEGG R10219.
- CoA + 4-hydroxybenzoyl-acetyl-CoA ⇌ acetyl-CoA(4-) + 4-hydroxybenzoyl-CoA(4-) in the intracellular. MNXR21332_i (EC 2.3.1.16), encoded by MetaCyc_GI32_3296_MONOMER.
- CoA + a [methyl-Co(III) corrinoid Fe-S protein] + carbon monoxide ⇌ acetyl-CoA(4-) + a [Co(I) corrinoid Fe-S protein] in the intracellular. MNXR61853_i (EC 2.3.1.169), encoded by MetaCyc_GI32_2608_MONOMER.
- 5-methyltetrahydrofolate(2-) + a [Co(I) corrinoid Fe-S protein] ⇌ (6S)-5,6,7,8-tetrahydrofolate + a [methyl-Co(III) corrinoid Fe-S protein] in the intracellular. MNXR20546_i (EC 2.1.1.258), no gene assigned.
- (6S)-5,6,7,8-tetrahydrofolate + N-formylmethionyl-tRNA(fMet) ⇌ 10-formyltetrahydrofolate(2-) + L-methionyl-tRNA(fMet) in the intracellular. MNXR62026_i (EC 2.1.2.9), encoded by MetaCyc_GI32_1674_MONOMER.
- (6R)-5,10-methylenetetrahydrofolate + H2O ⇌ formaldehyde + (6S)-5,6,7,8-tetrahydrofolate in the intracellular. R09093, no gene assigned. KEGG R09093.
- 2 H2O + formaldehyde ⇌ methanol + hydrogen peroxide in the intracellular. methanol:hydrogen-peroxide oxidoreductase (EC 1.11.1.21, 1.11.1.6, 1.11.1.7), encoded by Mext_0230 or Mext_0289 or Mext_2314 or Mext_3210 or Mext_4147 or Mext_4150 or Mext_0098 or Mext_4140 or Mext_4141 or Mext_4142 or Mext_4143 or Mext_4144 or Mext_4148 or Mext_4149. KEGG R00602.
- 2 H(+) + 2 a reduced cytochrome cL + formaldehyde ⇌ 2 an oxidized cytochrome cL + methanol in the intracellular. MNXR22524_i (EC 1.1.2.7), encoded by MetaCyc_GI32_100_MONOMER or MetaCyc_GI32_1371_MONOMER or MetaCyc_GI32_1849_MONOMER or MetaCyc_GI32_4203_MONOMER or MetaCyc_GI32_4206_MONOMER.
- 2 an oxidized cytochrome cL + a primary alcohol ⇌ 2 a reduced cytochrome cL + aldehyde in the intracellular. MNXR37386_i (EC 1.1.2.7), encoded by MetaCyc_GI32_100_MONOMER or MetaCyc_GI32_978_MONOMER or MetaCyc_GI32_1040_MONOMER or MetaCyc_GI32_1371_MONOMER or MetaCyc_GI32_1719_MONOMER or MetaCyc_GI32_1849_MONOMER or MetaCyc_GI32_2287_MONOMER or MetaCyc_GI32_2350_MONOMER or MetaCyc_GI32_2499_MONOMER or MetaCyc_GI32_2963_MONOMER or MetaCyc_GI32_3198_MONOMER or MetaCyc_GI32_3567_MONOMER or MetaCyc_GI32_3958_MONOMER or MetaCyc_GI32_4203_MONOMER or MetaCyc_GI32_4206_MONOMER or MetaCyc_GI32_4602_MONOMER.
- H2O + aldehyde + NADP(+) ⇌ 2 H(+) + NADPH + fatty acid anion in the intracellular. aldehyde:NADP+ oxidoreductase (EC 1.2.1.4, 1.2.1.5), encoded by MetaCyc_GI32_3475_MONOMER or MetaCyc_GI32_4262_MONOMER. KEGG R00634.
- H2O + monocarboxylic acid amide ⇌ H(+) + NH4(+) + fatty acid anion in the intracellular. Monocarboxylic acid amide amidohydrolase (EC 3.5.1.4), encoded by MetaCyc_GI32_933_MONOMER or MetaCyc_GI32_1396_MONOMER or MetaCyc_GI32_1733_MONOMER or MetaCyc_GI32_3423_MONOMER. KEGG R03909.
- H2O + 1,2-diacyl-sn-glycerol ⇌ H(+) + 2-acylglycerol + fatty acid anion in the intracellular. 1,2-Diacyl-sn-glycerol acylhydrolase (EC 3.1.1.-, 3.1.1.3), no gene assigned. KEGG R02688.
- 2-acylglycerol ⇌ a monoacylglycerol in the intracellular. MNXR63184_i, no gene assigned.
- H(+) + fatty acid anion + phosphate ⇌ acyl monophosphate + H2O in the intracellular. Acyl phosphate phosphohydrolase (EC 3.6.1.7), encoded by MetaCyc_GI32_3048_MONOMER. KEGG R00539.
- H(+) + fatty acid anion + a primary alcohol ⇌ carboxylic ester + H2O in the intracellular. Carboxylic-ester hydrolase (EC 3.1.1.1), encoded by MetaCyc_GI32_1239_MONOMER or MetaCyc_GI32_2196_MONOMER. KEGG R00630.
- 2 H(+) + H2O + hnu + flavin mononucleotide + fatty acid anion ⇌ FMNH2 + aldehyde + dioxygen in the intracellular. Alkanal,reduced-FMN:oxygen oxidoreductase (1-hydroxylating, luminescing) (EC 1.14.14.3), encoded by MetaCyc_GI32_770_MONOMER or MetaCyc_GI32_1715_MONOMER or MetaCyc_GI32_1778_MONOMER or MetaCyc_GI32_3722_MONOMER. KEGG R03536.
- a primary alcohol + 2 an oxidized cytochrome c550 ⇌ aldehyde + 2 a reduced cytochrome c550 in the intracellular. MNXR37387_i (EC 1.1.2.8), encoded by MetaCyc_GI32_978_MONOMER or MetaCyc_GI32_1040_MONOMER or MetaCyc_GI32_1719_MONOMER or MetaCyc_GI32_2287_MONOMER or MetaCyc_GI32_2350_MONOMER or MetaCyc_GI32_2499_MONOMER or MetaCyc_GI32_2963_MONOMER or MetaCyc_GI32_3198_MONOMER or MetaCyc_GI32_3567_MONOMER or MetaCyc_GI32_3958_MONOMER or MetaCyc_GI32_4602_MONOMER.
- a primary alcohol + an oxidized azurin ⇌ aldehyde + a reduced azurin in the intracellular. alcohol:azurin oxidoreductase (EC 1.1.9.1), encoded by MetaCyc_GI32_978_MONOMER or MetaCyc_GI32_1040_MONOMER or MetaCyc_GI32_1719_MONOMER or MetaCyc_GI32_2287_MONOMER or MetaCyc_GI32_2350_MONOMER or MetaCyc_GI32_2499_MONOMER or MetaCyc_GI32_2963_MONOMER or MetaCyc_GI32_3198_MONOMER or MetaCyc_GI32_3567_MONOMER or MetaCyc_GI32_3958_MONOMER or MetaCyc_GI32_4602_MONOMER. KEGG R09480.
- H(+) + aldehyde + NADPH ⇌ NADP(+) + a primary alcohol in the intracellular. primary_alcohol:NADP+ oxidoreductase (EC 1.1.1.2, 1.1.1.71), encoded by MetaCyc_GI32_978_MONOMER or MetaCyc_GI32_1040_MONOMER or MetaCyc_GI32_1719_MONOMER or MetaCyc_GI32_2287_MONOMER or MetaCyc_GI32_2350_MONOMER or MetaCyc_GI32_2499_MONOMER or MetaCyc_GI32_2963_MONOMER or MetaCyc_GI32_3198_MONOMER or MetaCyc_GI32_3567_MONOMER or MetaCyc_GI32_3958_MONOMER or MetaCyc_GI32_4602_MONOMER. KEGG R00625, R07328.
- a primary alcohol + phosphate ⇌ phosphate monoester (0) + H2O in the intracellular. phosphate-monoester phosphohydrolase (EC 3.1.3.1, 3.1.3.2), encoded by MetaCyc_GI32_1609_MONOMER or MetaCyc_GI32_1393_MONOMER. KEGG R00626.
- H2O + glycerol 1-phosphodiester ⇌ H(+) + sn-glycerol 3-phosphate(2-) + a primary alcohol in the intracellular. Glycerophosphodiester glycerophosphohydrolase (EC 3.1.4.46), encoded by MetaCyc_GI32_4125_MONOMER. KEGG R00857.
- H2O + an oxidized flavoprotein + a primary alcohol ⇌ a reduced flavoprotein + A + dioxygen in the intracellular. alkane,reduced-flavoprotein:oxygen oxidoreductase (RH-hydroxylating) (EC 1.14.14.1), encoded by MetaCyc_GI32_789_MONOMER or MetaCyc_GI32_1301_MONOMER or MetaCyc_GI32_1362_MONOMER or MetaCyc_GI32_2711_MONOMER or MetaCyc_GI32_4056_MONOMER. KEGG R04122.
- an N-acetyl-β-D-hexosaminide + H2O ⇌ an N-acetyl-β-D-hexosamine + A in the intracellular. MNXR61712_i (EC 3.2.1.52), encoded by MetaCyc_GI32_3450_MONOMER.
- nitroethane + dioxygen ⇌ nitrite + acetaldehyde + MNXM9214_i in the intracellular. MNXR19333_i (EC 1.13.12.16), encoded by MetaCyc_GI32_4802_MONOMER.
- 2 H2O + acetaldehyde ⇌ hydrogen peroxide + ethanol in the intracellular. MNXR1047_i (EC 1.11.1.6), encoded by MetaCyc_GI32_3137_MONOMER or MetaCyc_GI32_294_MONOMER or MetaCyc_GI32_2824_MONOMER or MetaCyc_GI32_3262_MONOMER.
- ethanol + phosphate ⇌ ethyl phosphate(2-) + H2O in the intracellular. MNXR23435_i (EC 3.1.3.1), encoded by MetaCyc_GI32_1393_MONOMER.
- ethanol + L-glutamine residue ⇌ an ubiquinol + acetaldehyde in the intracellular. MNXR62271_i (EC 1.1.5.5), encoded by MetaCyc_GI32_978_MONOMER or MetaCyc_GI32_1040_MONOMER or MetaCyc_GI32_1719_MONOMER or MetaCyc_GI32_2287_MONOMER or MetaCyc_GI32_2350_MONOMER or MetaCyc_GI32_2499_MONOMER or MetaCyc_GI32_2963_MONOMER or MetaCyc_GI32_3198_MONOMER or MetaCyc_GI32_3567_MONOMER or MetaCyc_GI32_3958_MONOMER or MetaCyc_GI32_4602_MONOMER.
- L-glutamine residue + sn-glycerol 3-phosphate(2-) ⇌ an ubiquinol + glycerone phosphate in the intracellular. MNXR63900_i (EC 1.1.5.3), encoded by MetaCyc_GI32_4856_MONOMER.
- nitrite + H2O + L-glutamine residue ⇌ an ubiquinol + nitrate in the intracellular. MNXR63940_i (EC 1.7.99.4), encoded by MetaCyc_GI32_3274_MONOMER.
- 2 a reduced c-type cytochrome + L-glutamine residue ⇌ an ubiquinol + 2 ferricytochrome c in the intracellular. MNXR61449_i (EC 1.10.2.2), encoded by MetaCyc_GI32_2588_MONOMER.
- a reduced electron-transfer flavoprotein + L-glutamine residue ⇌ an ubiquinol + an oxidized electron-transfer flavoprotein in the intracellular. MNXR61470_i (EC 1.5.5.1), encoded by MetaCyc_GI32_4304_MONOMER.
- (S)-dihydroorotate + L-glutamine residue ⇌ an ubiquinol + orotate in the intracellular. MNXR63948_i (EC 1.3.5.2, 1.3.99.11), encoded by MetaCyc_GI32_2147_MONOMER.
- H(+) + an ubiquinol + S-adenosyl-L-homocysteine ⇌ S-adenosyl-L-methionine + a demethylated ubiquinol in the intracellular. MNXR21696_i (EC 2.1.1.64), encoded by MetaCyc_GI32_976_MONOMER.
- H(+) + S-adenosyl-L-homocysteine + acetate + precorrin-6A ⇌ precorrin-5(8-) + S-adenosyl-L-methionine + H2O in the intracellular. MNXR32316_i (EC 2.1.1.152), encoded by MetaCyc_GI32_3437_MONOMER.
- H(+) + S-adenosyl-L-homocysteine + a protein L-β-isoaspartate α-methyl ester ⇌ S-adenosyl-L-methionine + a [protein]-L-β-isoaspartate in the intracellular. MNXR19361_i (EC 2.1.1.77), encoded by MetaCyc_GI32_4759_MONOMER or MetaCyc_GI32_4289_MONOMER or MetaCyc_GI32_4319_MONOMER.
- 5'-deoxy-5'-fluoroadenosine + L-methionine zwitterion ⇌ S-adenosyl-L-methionine + fluoride in the intracellular. S-adenosyl-L-methionine:fluoride adenosyltransferase (EC 2.5.1.63), no gene assigned. KEGG R09637.
- H(+) + S-adenosyl-L-homocysteine + N1-methylguanine9 in tRNA ⇌ guanine9 in tRNA + S-adenosyl-L-methionine in the intracellular. MNXR57541_i (EC 2.1.1.221), encoded by MetaCyc_GI32_669_MONOMER.
- H(+) + S-adenosyl-L-homocysteine + N1-methylguanine37 in tRNA ⇌ guanine37 in tRNA + S-adenosyl-L-methionine in the intracellular. MNXR57540_i (EC 2.1.1.228), encoded by MetaCyc_GI32_669_MONOMER.
- 3 H(+) + 5'-deoxyadenosine + formate + L-methionine zwitterion + 4-amino-2-methyl-5-phosphonatomethylpyrimidine(2-) + carbon monoxide ⇌ S-adenosyl-L-methionine + 5-amino-1-(5-phosphonato-D-ribosyl)imidazol-3-ium in the intracellular. MNXR57577_i (EC 4.1.99.17), encoded by MetaCyc_GI32_1649_MONOMER.
- 2 S-adenosyl-L-homocysteine + dihydromethanopterin ⇌ demethylated 7,8-dihydromethanopterin + 2 S-adenosyl-L-methionine in the intracellular. MNXR20802_i, no gene assigned.
- diphosphate(3-) + demethylated 7,8-dihydromethanopterin ⇌ 7,8-H2pterin-6-ylmethyl-l-(4-aminophenyl)-1-deoxy-5-[1-α -D- ribofuranosyl triphosphate]-D-ribitol + (R)-2-hydroxyglutarate in the intracellular. MNXR20790_i, no gene assigned.
- 7,8-H2pterin-6-ylmethyl-l-(4-aminophenyl)-1-deoxy-5-[1-α -D- ribofuranosyl 5-phosphate]-D-ribitol + ATP ⇌ 7,8-H2pterin-6-ylmethyl-l-(4-aminophenyl)-1-deoxy-5-[1-α -D- ribofuranosyl triphosphate]-D-ribitol + AMP in the intracellular. MNXR20789_i, no gene assigned.
- H(+) + S-adenosyl-L-homocysteine + tRNA containing 5-methylaminomethyl-2-thiouridylate ⇌ S-adenosyl-L-methionine + a tRNA containing 5-aminomethyl-2-thiouridine in the intracellular. S-adenosyl-L-methionine:tRNA 5-methylaminomethyl-2-thiouridine methyltransferase (EC 2.1.1.61), encoded by MetaCyc_GI32_4152_MONOMER. KEGG R00601.
- H(+) + precorrin-3A(7-) + S-adenosyl-L-homocysteine ⇌ S-adenosyl-L-methionine + precorrin-2(7-) in the intracellular. MNXR4115_i (EC 2.1.1.130), encoded by MetaCyc_GI32_1475_MONOMER.
- 4 H(+) + cobalt-precorrin-2 ⇌ precorrin-2(7-) + Co(2+) in the intracellular. MNXR63613_i (EC 4.99.1.3), no gene assigned.
- S-adenosyl-L-homocysteine + precorrin-2(7-) ⇌ S-adenosyl-L-methionine + precorrin-1(8-) in the intracellular. MNXR6043_i (EC 2.1.1.107), encoded by MetaCyc_GI32_411_MONOMER.
- H(+) + S-adenosyl-L-homocysteine + precorrin-1(8-) ⇌ S-adenosyl-L-methionine + uroporphyrinogen III(8-) in the intracellular. S-adenosyl-L-methionine:uroporphyrinogen-III C-methyltransferase (EC 2.1.1.107), encoded by MetaCyc_GI32_920_MONOMER. KEGG R07237.
- H(+) + S-adenosyl-L-methionine + cobalt-precorrin-3 ⇌ S-adenosyl-L-homocysteine + cobalt-precorrin-4 in the intracellular. MNXR37816_i (EC 2.1.1.131), encoded by MetaCyc_GI32_1474_MONOMER.
- S-adenosyl-L-homocysteine + cobalt-precorrin-5A ⇌ S-adenosyl-L-methionine + cobalt-precorrin-4 in the intracellular. MNXR37817_i (EC 2.1.1.133), encoded by MetaCyc_GI32_1069_MONOMER.
- 2 H(+) + precorrin-4(8-) + S-adenosyl-L-homocysteine ⇌ S-adenosyl-L-methionine + precorrin-3B in the intracellular. MNXR36765_i (EC 2.1.1.131), encoded by MetaCyc_GI32_1474_MONOMER.
- H2O + NAD(+) + precorrin-3B ⇌ H(+) + NADH(2-) + precorrin-3A(7-) + dioxygen in the intracellular. MNXR37261_i (EC 1.14.13.83), encoded by MetaCyc_GI32_1477_MONOMER.
- CoA + 2-oxoglutarate + NAD(+) ⇌ NADH(2-) + CO(2) + succinyl-CoA(5-) in the intracellular. 2-Oxoglutarate dehydrogenase complex (EC 1.2.1.52, 1.2.4.2, 1.8.1.4, 2.3.1.61), encoded by Mext_1646 or Mext_1647 or Mext_1648 or Mext_2790 or Mext_4080. KEGG R08549.
- 2 H(+) + 2-oxoglutarate + Enzyme N6-(lipoyl)lysine ⇌ CO(2) + [Dihydrolipoyllysine-residue succinyltransferase] S-succinyldihydrolipoyllysine in the intracellular. 2-oxoglutarate:[dihydrolipoyllysine-residue succinyltransferase]-lipoyllysine 2-oxidoreductase (decarboxylating, acceptor-succinylating) (EC 1.2.4.2), encoded by Mext_1646 or Mext_1647 or Mext_1648 or Mext_2790 or Mext_4080. KEGG R01700.
- H(+) + formate ⇌ CO(2) + H2 in the intracellular. R09094, encoded by Mext_0389 or Mext_0390 or Mext_0391 or Mext_4404 or Mext_4406 or Mext_4582. KEGG R09094.
- NAD(+) + (2R,3S)-3-isopropylmalate(2-) ⇌ NADH(2-) + CO(2) + 4-methyl-2-oxopentanoate in the intracellular. RXN-13158.c (EC 1.1.1.85), encoded by Mext_2524 or MetaCyc_GI32_2570_MONOMER. KEGG R10052.
- 2 H(+) + L-2-amino-3-oxobutanoate ⇌ ammonioacetone + CO(2) in the intracellular. R03758 (EC 1.1.1.103), no gene assigned. KEGG R03758.
- glycine + a [glycine-cleavage complex H protein] N6-lipoyl-L-lysine ⇌ a [glycine-cleavage complex H protein] N6-aminomethyldihydrolipoyl-L-lysine + CO(2) in the intracellular. MNXR20389_i (EC 1.4.4.2), no gene assigned.
- D-threo-isocitrate(3-) + NADP(+) ⇌ CO(2) + 2-oxoglutarate + NADPH in the intracellular. MNXR3069_i (EC 1.1.1.42), encoded by MetaCyc_GI32_3193_MONOMER.
- dTDP-4-amino-4,6-dideoxy-D-galactose + 2-oxoglutarate ⇌ dTDP-4-dehydro-6-deoxy-alpha-D-glucose + L-glutamate in the intracellular. dTDP-4-amino-4,6-dideoxy-D-galactose:2-oxoglutarate aminotransferase (EC 2.6.1.-, 2.6.1.59), no gene assigned. KEGG R04438.
- 2 H2O + 2 ATP + 2 L-glutamine zwitterion + cobyrinate ⇌ 3 H(+) + 2 ADP + 2 L-glutamate + 2 phosphate + cob(II)yrinic acid a,c diamide(4-) in the intracellular. MNXR63614_i (EC 6.3.5.11), encoded by MetaCyc_GI32_1070_MONOMER or MetaCyc_GI32_1624_MONOMER or MetaCyc_GI32_3440_MONOMER or MetaCyc_GI32_4843_MONOMER.
- 3 H(+) + flavin mononucleotide + 2 cob(I)yrinate a,c-diamide ⇌ FMNH2 + 2 cob(II)yrinic acid a,c diamide(4-) in the intracellular. MNXR62101_i (EC 1.16.8.1), encoded by MetaCyc_GI32_2045_MONOMER.
- H(+) + H2O + glycolaldehyde + flavin mononucleotide + HSO(3)(-) ⇌ 2-hydroxyethane-1-sulfonate + FMNH2 + dioxygen in the intracellular. MNXR55404_i (EC 1.14.14.5), encoded by MetaCyc_GI32_1202_MONOMER or MetaCyc_GI32_3394_MONOMER or MetaCyc_GI32_3460_MONOMER or MetaCyc_GI32_3715_MONOMER.
- H(+) + butanal + H2O + flavin mononucleotide + HSO(3)(-) ⇌ FMNH2 + dioxygen + butane-1-sulfonate in the intracellular. MNXR55407_i (EC 1.14.14.5), no gene assigned.
- H(+) + NADH(2-) + FMNH2 + dioxygen ⇌ 5,6-dimethylbenzimidazole + D-erythrose 4-phosphate(2-) + unknown + NAD(+) in the intracellular. MNXR23444_i (EC 1.14.99.40), encoded by MetaCyc_GI32_2045_MONOMER.
- H2O + glycine + NAD(+) ⇌ H(+) + NADH(2-) + NH4(+) + glyoxylate in the intracellular. glycine:NAD+ oxidoreductase (deaminating) (EC 1.4.1.1, 1.4.1.10), encoded by MetaCyc_GI32_870_MONOMER. KEGG R00365.
- H(+) + 2-iminoacetate + H2O ⇌ NH4(+) + glyoxylate in the intracellular. MNXR62931_i (EC 1.4.3.19), no gene assigned.
- H2O + N-ethylglycine zwitterion + dioxygen ⇌ hydrogen peroxide + glyoxylate + ethylamine in the intracellular. N-ethylglycine:oxygen oxidoreductase (deaminating) (EC 1.4.3.19), encoded by MetaCyc_GI32_616_MONOMER. KEGG R05863.
- 2 H2O + acetyl-CoA(4-) ⇌ 5 H(+) + CoA + glyoxylate in the intracellular. MNXR22522_i, no gene assigned.
- H2O + sarcosine + dioxygen ⇌ hydrogen peroxide + methylammonium + glyoxylate in the intracellular. sarcosine:oxygen oxidoreductase (deaminating) (EC 1.4.3.19), encoded by MetaCyc_GI32_616_MONOMER or MetaCyc_GI32_1690_MONOMER or MetaCyc_GI32_1691_MONOMER or MetaCyc_GI32_1693_MONOMER or MetaCyc_GI32_3787_MONOMER or MetaCyc_GI32_3788_MONOMER or MetaCyc_GI32_3789_MONOMER or MetaCyc_GI32_3790_MONOMER. KEGG R05862.
- NH4(+) + hydrogen peroxide + pyruvate ⇌ D-alanine zwitterion + H2O + dioxygen in the intracellular. D-alanine:oxygen oxidoreductase (deaminating) (EC 1.4.3.19, 1.4.3.3), encoded by MetaCyc_GI32_616_MONOMER. KEGG R05861.
- H(+) + a peptidoglycan with D,D cross-link (S. aureus) + 4 D-alanine zwitterion + Undecaprenyl diphosphate ⇌ 2 a peptidoglycan dimer (S. aureus) + 3 H2O in the intracellular. MNXR62278_i (EC 3.4.16.4), encoded by MetaCyc_GI32_1251_MONOMER or MetaCyc_GI32_2967_MONOMER or MetaCyc_GI32_4864_MONOMER.
- H(+) + a peptidoglycan dimer (S. aureus) + Undecaprenyl diphosphate ⇌ 2 undecaprenyldiphospho-N-acetyl-(N-acetylglucosaminyl)muramoyl-L-alanyl-D-isoglutaminyl-(glycyl)5-L-lysyl-D-alanyl-D-alanine in the intracellular. MNXR62347_i (EC 2.4.1.129), encoded by MetaCyc_GI32_716_MONOMER or MetaCyc_GI32_945_MONOMER or MetaCyc_GI32_3714_MONOMER or MetaCyc_GI32_4700_MONOMER or MetaCyc_GI32_4840_MONOMER.
- D-alanine zwitterion + a N-acetylglucosamine--N-acetylmuramyl-(tetrapeptide) pyrophosphoryl-undecaprenol ⇌ a lipid II + H2O in the intracellular. MNXR19851_i (EC 3.4.16.4), encoded by MetaCyc_GI32_1251_MONOMER or MetaCyc_GI32_2967_MONOMER or MetaCyc_GI32_4864_MONOMER.
- H(+) + a peptidoglycan with D,D cross-link (E. faecium) + 4 D-alanine zwitterion + Undecaprenyl diphosphate ⇌ 2 a peptidoglycan dimer (E. faeciums) + 3 H2O in the intracellular. MNXR62358_i (EC 3.4.16.4), encoded by MetaCyc_GI32_1251_MONOMER or MetaCyc_GI32_2967_MONOMER or MetaCyc_GI32_4864_MONOMER.
- H(+) + a peptidoglycan dimer (E. faeciums) + Undecaprenyl diphosphate ⇌ 2 N-acetylmuramoyl-L-alanyl-D-isoglutaminyl-N-(β-D-asparaginyl)-L-lysyl-D-alanyl-D-alanine-diphosphoundecaprenyl-N-acetylglucosamine in the intracellular. MNXR62357_i (EC 2.4.1.129), encoded by MetaCyc_GI32_716_MONOMER or MetaCyc_GI32_945_MONOMER or MetaCyc_GI32_3714_MONOMER or MetaCyc_GI32_4700_MONOMER or MetaCyc_GI32_4840_MONOMER.
- a peptidoglycan dimer (meso-diaminopimelate containing) + 2 H2O ⇌ a peptidoglycan with D,D cross-links (meso-diaminopimelate containing) + 2 D-alanine zwitterion + Undecaprenyl diphosphate in the intracellular. MNXR62348_i (EC 3.4.16.4), encoded by MetaCyc_GI32_1251_MONOMER or MetaCyc_GI32_2967_MONOMER or MetaCyc_GI32_4864_MONOMER.
- 4 H2O + 2 a peptidoglycan dimer (mycobacteria) ⇌ H(+) + a peptidoglycan with D,D cross-links (mycobacteria) + 4 D-alanine zwitterion + ω, mono-trans,octa-cis-decaprenyl diphosphate in the intracellular. MNXR21182_i, encoded by MetaCyc_GI32_4840_MONOMER.
- H(+) + ω, mono-trans,octa-cis-decaprenyl diphosphate + a peptidoglycan dimer (mycobacteria) ⇌ 2 N-acetylglucosamine--N-acetylmuramyl-(pentapeptide) pyrophosphoryl-decaprenol in the intracellular. MNXR21372_i (EC 2.4.1.-), encoded by MetaCyc_GI32_4840_MONOMER.
- H(+) + N-acetylglucosamine--N-acetylmuramyl-(pentapeptide) pyrophosphoryl-decaprenol + UDP ⇌ N-acetylmuramoyl-pentapeptide-diphospho-decaprenol + UDP-N-acetyl-alpha-D-glucosamine(2-) in the intracellular. MNXR62270_i (EC 2.4.1.227), encoded by MetaCyc_GI32_2991_MONOMER.
- UDP-N-acetylmuramoyl-L-alanyl-D-glutamyl-6-carboxy-L-lysyl-D-alanyl-D-alanine + trans,octacis-decaprenyl phosphate ⇌ N-acetylmuramoyl-pentapeptide-diphospho-decaprenol + UMP(2-) in the intracellular. MNXR62269_i (EC 2.7.8.-), encoded by MetaCyc_GI32_4697_MONOMER.
- UMP(2-) + H2O ⇌ uridine + phosphate in the intracellular. RXN-14025, no gene assigned.
- H2O + uridine ⇌ uracil + aldehydo-D-ribose in the intracellular. MNXR6175_i (EC 3.2.2.3), no gene assigned.
- H2O + adenosine ⇌ adenine + aldehydo-D-ribose in the intracellular. MNXR20082_i (EC 3.2.2.7), no gene assigned.
- H2O + cytidine ⇌ aldehydo-D-ribose + cytosine in the intracellular. MNXR5507_i (EC 3.2.2.-), no gene assigned.
- H2O + guanosine ⇌ aldehydo-D-ribose + guanine in the intracellular. MNXR24172_i (EC 3.2.2.1), no gene assigned.
- beta-D-ribose ⇌ aldehydo-D-ribose in the intracellular. MNXR24255_i, no gene assigned.
- H(+) + ribose-1-arsenate + dihydrolipoate ⇌ lipoate + aldehydo-D-ribose + arsenite(1-) in the intracellular. MNXR22786_i, encoded by MetaCyc_GI32_1951_MONOMER or MetaCyc_GI32_3918_MONOMER.
- H2O + arsenite(1-) + an oxidized glutaredoxin ⇌ a reduced glutaredoxin + arsenate(2-) in the intracellular. MNXR24028_i (EC 1.20.4.1), encoded by MetaCyc_GI32_1951_MONOMER or MetaCyc_GI32_3918_MONOMER.
- purine ribonucleoside + arsenate(2-) ⇌ ribose-1-arsenate + purine nucleobase in the intracellular. MNXR37677_i (EC 2.4.2.1), encoded by MetaCyc_GI32_3016_MONOMER.
- a purine 2'-deoxyribonucleoside: + phosphate ⇌ purine nucleobase + 2-deoxy-alpha-D-ribose 1-phosphate(2-) in the intracellular. RXN-14029, encoded by MetaCyc_GI32_3016_MONOMER.
- purine ribonucleoside + phosphate ⇌ alpha-D-ribose 1-phosphate(2-) + purine nucleobase in the intracellular. MNXR37237_i (EC 2.4.2.1), encoded by MetaCyc_GI32_3016_MONOMER.
- 7-ammoniomethyl-7-deazaguanine + a guanine34 in tRNA ⇌ a 7-aminomethyl-7-deazaguanosine34 in tRNA + guanine in the intracellular. MNXR63854_i (EC 2.4.2.29), encoded by MetaCyc_GI32_3121_MONOMER.
- 2 H(+) + an epoxyqueuosine34 in tRNA + adenine + L-methionine zwitterion ⇌ a 7-aminomethyl-7-deazaguanosine34 in tRNA + S-adenosyl-L-methionine in the intracellular. MNXR24120_i (EC 2.4.99.17), encoded by MetaCyc_GI32_3119_MONOMER.
- precorrin-7: C44H52N4O14 + S-adenosyl-L-methionine ⇌ precorrin-8X(7-) + S-adenosyl-L-homocysteine + 2 H(+) in the intracellular. RXN-13826, encoded by MetaCyc_GI32_1064_MONOMER.
- precorrin-6B + S-adenosyl-L-methionine ⇌ precorrin-7: C44H52N4O14 + S-adenosyl-L-homocysteine + CO(2) + 3 H(+) in the intracellular. RXN-13824, encoded by MetaCyc_GI32_1064_MONOMER.
- H(+) + S-adenosyl-L-homocysteine + ubiquinol-10 ⇌ S-adenosyl-L-methionine + 3-demethylubiquinol-10 in the intracellular. MNXR23725_i (EC 2.1.1.64), encoded by MetaCyc_GI32_976_MONOMER.
- H(+) + biotin + 2 5'-deoxyadenosine + 2 L-methionine zwitterion + an unsulfurated sulfur acceptor ⇌ dethiobiotin(1-) + 2 S-adenosyl-L-methionine + S-sulfanyl-[acceptor] in the intracellular. MNXR49040_i (EC 2.8.1.6), encoded by MetaCyc_GI32_4062_MONOMER.
- H(+) + S-adenosyl-L-homocysteine + 5'-deoxyadenosine + L-methionine zwitterion + an unsulfurated sulfur acceptor + 2-methylthio-N-6-isopentyl adenosine-37 tRNA ⇌ 2 S-adenosyl-L-methionine + N-6-isopentyl adenosine-37 tRNA + S-sulfanyl-[acceptor] in the intracellular. MNXR49860_i (EC 2.8.1.-), encoded by MetaCyc_GI32_3256_MONOMER or MetaCyc_GI32_3653_MONOMER.
- H(+) + S-adenosyl-L-homocysteine + ubiquinol-8 ⇌ S-adenosyl-L-methionine + 3-demethylubiquinol-8 in the intracellular. MNXR1632_i (EC 2.1.1.64), encoded by MetaCyc_GI32_4815_MONOMER or MetaCyc_GI32_976_MONOMER.
- H2O + 3-demethylubiquinol-8 + an oxidized electron acceptor ⇌ 5-methoxy-2-methyl-3-octaprenylhydroquinone + AH2 + dioxygen in the intracellular. MNXR62055_i (EC 1.14.-.-), no gene assigned.
- H(+) + 5-methoxy-2-methyl-3-octaprenylhydroquinone + S-adenosyl-L-homocysteine ⇌ S-adenosyl-L-methionine + 6-methoxy-2-octaprenylhydroquinone in the intracellular. MNXR36762_i (EC 2.1.1.201), encoded by MetaCyc_GI32_3984_MONOMER.
- H2O + NADP(+) + 6-methoxy-2-octaprenylhydroquinone ⇌ H(+) + 2-methoxy-6-(all-trans-octaprenyl)phenol + dioxygen + NADPH in the intracellular. MNXR36761_i (EC 1.14.13.-), encoded by MetaCyc_GI32_2129_MONOMER.
- H(+) + 2-iminoacetate + hydrogen peroxide ⇌ glycine + dioxygen in the intracellular. MNXR22261_i (EC 1.4.3.19), encoded by MetaCyc_GI32_616_MONOMER.
- 2-amino-3-hydroxybutanoic acid ⇌ glycine + acetaldehyde in the intracellular. MNXR63891_i (EC 4.1.2.5), encoded by MetaCyc_GI32_4713_MONOMER.
- 4-fluoro-L-threonine zwitterion + acetaldehyde ⇌ L-threonine zwitterion + fluoroacetaldehyde in the intracellular. fluoroacetaldehyde:L-threonine aldehydetransferase (EC 2.2.1.8), no gene assigned. KEGG R07247.
- H2O + fluoroacetaldehyde + NAD(+) ⇌ 2 H(+) + NADH(2-) + fluoroacetate in the intracellular. fluoroacetaldehyde:NAD+ oxidoreductase (EC 1.2.1.69), no gene assigned. KEGG R07156.
- H(+) + NADH(2-) + 3,24-dioxocholest-4-en-26-oyl-CoA ⇌ NAD(+) + 24-hydroxy-3-oxocholest-4-en-26-oyl-CoA in the intracellular. MNXR22320_i (EC 1.1.1.35), encoded by MetaCyc_GI32_3293_MONOMER.
- H(+) + NADH(2-) + 3,22-dioxochol-4-en-24-oyl-CoA ⇌ NAD(+) + 22-hydroxy-3-oxochol-4-en-24-oyl-CoA in the intracellular. MNXR22324_i (EC 1.1.1.35), encoded by MetaCyc_GI32_3293_MONOMER.
- H(+) + NADH(2-) + acetoacetyl-CoA ⇌ (S)-3-hydroxybutanoyl-CoA(4-) + NAD(+) in the intracellular. MNXR62429_i (EC 1.1.1.35), encoded by MetaCyc_GI32_3293_MONOMER.
- H(+) + NADPH + acetoacetyl-CoA ⇌ (S)-3-hydroxybutanoyl-CoA(4-) + NADP(+) in the intracellular. MNXR61626_i (EC 1.1.1.157), encoded by MetaCyc_GI32_1583_MONOMER.
- 2 H(+) + riboflavin + NADPH ⇌ H(+) + reduced riboflavin + NADP(+) in the intracellular. reduced-riboflavin:NADP+ oxidoreductase (EC 1.5.1.30, 1.5.1.41), encoded by MetaCyc_GI32_2421_MONOMER or MetaCyc_GI32_3456_MONOMER. KEGG R05707.
- H(+) + trans-hexadec-2-enal + NADPH ⇌ NADP(+) + hexadecanal in the intracellular. hexadecanal:NADP+ delta2-oxidoreductase (EC 1.3.1.27), encoded by MetaCyc_GI32_4862_MONOMER. KEGG R02463.
- H(+) + a 2-alkenal + NADPH ⇌ an n-alkanal + NADP(+) in the intracellular. n-alkanal:NADP+ 2-oxidoreductase (EC 1.3.1.74), encoded by MetaCyc_GI32_4862_MONOMER. KEGG R07350.
- a 7,8-dihydroxy-long-chain acyl-[acp]: + dioxygen + a reduced flavodoxin ⇌ 7-oxoheptanoyl-[acyl-carrier-protein]: + an n-alkanal + 2 H2O + an oxidized flavodoxin in the intracellular. RXN-13991, no gene assigned.
- acyl-[acyl-carrier protein] + 2 a reduced flavodoxin + 3 dioxygen ⇌ a pimelyl-[acp] + an n-alkanal + 2 an oxidized flavodoxin + 3 H2O + H(+) in the intracellular. RXN-13834, no gene assigned.